Caenorhabditis_elegans_metabolic_network_model_iCEL1273 (LewisLabUCSD/celegans_reconciliation): Valine, leucine and isoleucine degradation
Organism: Caenorhabditis elegans
22 reactions and 35 genes.

1. Methylmalonyl-CoA epimerase (RM02765)
   (R)-Methylmalonyl-CoA ⇌ (S)-Methylmalonyl-CoA  (mitochondria)
   Genes: mce-1

2. (R)-Methylmalonyl-CoA CoA-carbonylmutase (RM00833)
   (R)-Methylmalonyl-CoA ⇌ Succinyl-CoA  (mitochondria)
   Genes: mmcm-1

3. L-Leucine:2-oxoglutarate aminotransferase (RM01090)
   2-Oxoglutarate + L-Leucine ⇌ 4-Methyl-2-oxopentanoate + L-Glutamate  (mitochondria)
   Genes: bcat-1 or Y44A6D.5

4. L-Valine:2-oxoglutarate aminotransferase (RM01214)
   2-Oxoglutarate + L-Valine ⇌ 3-Methyl-2-oxobutanoate + L-Glutamate  (mitochondria)
   Genes: bcat-1 or Y44A6D.5

5. L-Isoleucine:2-oxoglutarate aminotransferase (RM02199)
   2-Oxoglutarate + L-Isoleucine ⇌ (S)-3-Methyl-2-oxopentanoate + L-Glutamate  (mitochondria)
   Genes: bcat-1 or Y44A6D.5

6. L-3-amino-isobutanoate:2-oxoglutarate aminotransferase (RM04188)
   2-Methyl-3-oxopropanoate + L-Glutamate ⇌ L-3-Amino-isobutanoate + 2-Oxoglutarate  (mitochondria)
   Genes: gta-1

7. 2-oxoisovalerate dehydrogenase (acylating; 3-methyl-2-oxopentanoate), mitochondrial (RMC0013)
   (S)-3-Methyl-2-oxopentanoate + CoA + NAD+ → 2-Methylbutanoyl-CoA + CO2 + NADH  (mitochondria)
   Genes: ((bckd-1A [Y39E4A.3] or Y43F4A.4) and bckd-1B [tag-173]) and dld-1 and dbt-1 [ZK669.4]

8. (S)-2-methylbutanoyl-CoA:acceptor 2,3-oxidoreductase (RM03172)
   2-Methylbutanoyl-CoA + Electron transfer flavoprotein oxidized ⇌ trans-2-Methylbut-2-enoyl-CoA + Electron transfer flavoprotein reduced  (mitochondria)
   Genes: acdh-1 or acdh-2 or acdh-3

9. (2S,3S)-3-Hydroxy-2-methylbutanoyl-CoA hydro-liase (RM04204)
   trans-2-Methylbut-2-enoyl-CoA + H2O ⇌ (S)-3-Hydroxy-2-methylbutyryl-CoA  (mitochondria)
   Genes: (ech-6 or ech-7) or (ech-1.2 [T08B2.7] or ech-1.1 [ech-1]) or ech-3

10. (2S,3S)-3-hydroxy-2-methylbutanoyl-CoA:NAD+ oxidoreductase (RM04203)
   (S)-3-Hydroxy-2-methylbutyryl-CoA + NAD+ ⇌ 2-Methyl-3-acetoacetyl-CoA + H+ + NADH  (mitochondria)
   Genes: ard-1 or (B0272.3 or F54C8.1 or ech-8 or ech-9 or hacd-1)

11. acetyl-CoA:propanoyl-CoA 2-C-acetyltransferase (RM00927)
   2-Methyl-3-acetoacetyl-CoA + CoA ⇌ Acetyl-CoA + Propanoyl-CoA  (mitochondria)
   Genes: hadb-1 [B0303.3] or acaa-2 [F53A2.7]

12. Propanoyl-CoA:carbon-dioxide ligase (ADP-forming) (RM01859)
   ATP + Bicarbonate + Propanoyl-CoA → ADP + H+ + (S)-Methylmalonyl-CoA + Phosphate  (mitochondria)
   Genes: pcca-1 and pccb-1

13. 2-methylpropanoyl-CoA:(acceptor) 2,3-oxidoreductase (RM02661)
   Electron transfer flavoprotein oxidized + Isobutyryl-CoA ⇌ 2-Methylprop-2-enoyl-CoA + Electron transfer flavoprotein reduced  (mitochondria)
   Genes: (acdh-1 or acdh-2 or acdh-3) or acdh-9

14. (S)-3-Hydroxyisobutyryl-CoA hydro-lyase (RM04224)
   2-Methylprop-2-enoyl-CoA + H2O ⇌ (S)-3-Hydroxyisobutyryl-CoA  (mitochondria)
   Genes: (ech-6 or ech-7) or (ech-1.2 [T08B2.7] or ech-1.1 [ech-1]) or ech-3

15. (S)-3-Hydroxyisobutyryl-CoA hydrolase (RM05064)
   (S)-3-Hydroxyisobutyryl-CoA + H2O → 3-Hydroxy-2-methylpropanoate + CoA + H+  (mitochondria)
   Genes: hach-1 [F09F7.4]

16. 3-Hydroxy-2-methylpropanoate:NAD+ oxidoreductase (RM05066)
   3-Hydroxy-2-methylpropanoate + NAD+ ⇌ 2-Methyl-3-oxopropanoate + H+ + NADH  (mitochondria)
   Genes: B0250.5 or (B0272.3 or F54C8.1 or ech-8 or ech-9 or hacd-1)

17. (S)-Methylmalonate semialdehyde:NAD+ oxidoreductase (CoA-propanoylating) (RM00935)
   2-Methyl-3-oxopropanoate + CoA + NAD+ → CO2 + NADH + Propanoyl-CoA  (mitochondria)
   Genes: alh-8

18. 2-oxoisovalerate dehydrogenase (acylating; 3-methyl-2-oxobutanoate), mitochondrial (RMC0012)
   3-Methyl-2-oxobutanoate + CoA + NAD+ → CO2 + Isobutyryl-CoA + NADH  (mitochondria)
   Genes: ((bckd-1A [Y39E4A.3] or Y43F4A.4) and bckd-1B [tag-173]) and dld-1 and dbt-1 [ZK669.4]

19. 2-oxoisovalerate dehydrogenase (acylating; 4-methyl-2-oxopentaoate), mitochondrial (RMC0011)
   4-Methyl-2-oxopentanoate + CoA + NAD+ → CO2 + Isovaleryl-CoA + NADH  (mitochondria)
   Genes: ((bckd-1A [Y39E4A.3] or Y43F4A.4) and bckd-1B [tag-173]) and dld-1 and dbt-1 [ZK669.4]

20. 3-Methylbutanoyl-CoA:(acceptor) 2,3-oxidoreductase (RM04096)
   Electron transfer flavoprotein oxidized + Isovaleryl-CoA → 3-Methylbut-2-enoyl-CoA + Electron transfer flavoprotein reduced  (mitochondria)
   Genes: ivd-1

21. 3-Methylcrotonoyl-CoA:carbon-dioxide ligase (ADP-forming) (RM04138)
   3-Methylbut-2-enoyl-CoA + ATP + Bicarbonate → 3-Methylglutaconyl-CoA + ADP + H+ + Phosphate  (mitochondria)
   Genes: mccc-1

22. (S)-3-Hydroxy-3-methylglutaryl-CoA hydro-lyase (trans-3-methylglutaconyl-CoA-forming) (RM02085)
   3-Methylglutaconyl-CoA + H2O ⇌ Hydroxymethylglutaryl-CoA  (mitochondria)
   Genes: ech-5

Genes: bcat-1, Y44A6D.5, bckd-1A, Y43F4A.4, bckd-1B, dld-1, dbt-1, ivd-1, acdh-1, acdh-2, acdh-3, acdh-9, mccc-1, ech-6, ech-7, ech-1.2, ech-1.1, ech-3, hach-1, ard-1, B0272.3, F54C8.1, ech-8, ech-9, hacd-1, B0250.5, hadb-1, acaa-2, gta-1, alh-8, pcca-1, pccb-1, mce-1, mmcm-1, ech-5